Nucleotide Salvage Pathway in Leminorella grimontii ATCC 33999 DSM 5078
Subsystem of EMBL GEMs Leminorella grimontii ATCC 33999 DSM 5078, a genome-scale metabolic model of Leminorella grimontii ATCC 33999 DSM 5078. It holds 110 reactions and 63 genes.
The model file names no subsystems; reactions are grouped by the subsystem or pathway that their identifiers have in BiGG, VMH, KEGG or MetaCyc, so a group may be only a fragment of its pathway.

- 2',3'-Cyclic UMP + H2O -> 3'-UMP + H+ in the periplasm. 2',3'-cyclic-nucleotide phosphodiesterase (UMP) (periplasm) (EC 3.1.4.16), no gene assigned.
- 2',3'-Cyclic CMP + H2O -> 3'-cmp + H+ in the periplasm. 2',3'-cyclic-nucleotide phosphodiesterase (CMP) (periplasm) (EC 3.1.4.16), no gene assigned.
- 2',3'-Cyclic AMP + H2O -> 3'-AMP + H+ in the periplasm. 2',3'-cyclic-nucleotide phosphodiesterase (AMP) (periplasm) (EC 3.1.4.16), no gene assigned.
- 2',3'-Cyclic GMP + H2O -> 3'-GMP + H+ in the periplasm. 2',3'-cyclic-nucleotide phosphodiesterase (GMP) (periplasm) (EC 3.1.4.16), no gene assigned.
- AMP + ATP <-> 2 ADP in the cytosol. Adenylate kinase (EC 2.7.4.3), encoded by WP_027275233.1.
- AMP + GTP <-> ADP + GDP in the cytosol. Adentylate kinase (GTP) (EC 2.7.4.4), encoded by WP_027275233.1.
- ATP -> CAMP + Diphosphate in the cytosol. Adenylate cyclase (EC 4.6.1.1), encoded by WP_051155790.1.
- CAMP + H2O -> AMP + H+ in the cytosol. 3',5'-cyclic-nucleotide phosphodiesterase (EC 3.1.4.53), encoded by WP_027274474.1 or WP_027274983.1.
- ADPribose + H2O -> AMP + 2 H+ + Alpha-D-Ribose 5-phosphate in the cytosol. ADPribose diphosphatase (EC 3.6.1.13), encoded by WP_027273515.1 or WP_027274986.1 or WP_081650749.1.
- AMP + H2O -> Adenine + Alpha-D-Ribose 5-phosphate in the cytosol. AMP nucleosidase (EC 3.2.2.4), encoded by WP_027273125.1.
- Adenine + H+ + H2O -> Hypoxanthine + Ammonium in the cytosol. Adenine deaminase (EC 3.5.4.2), encoded by WP_027272986.1 or WP_027272987.1 or WP_027275549.1.
- Hypoxanthine + 5-Phospho-alpha-D-ribose 1-diphosphate -> IMP + Diphosphate in the cytosol. Hypoxanthine phosphoribosyltransferase (Hypoxanthine) (EC 2.4.2.8), encoded by WP_027274044.1 or WP_027275153.1.
- H2O + IMP -> Inosine + Phosphate in the cytosol. 5'-nucleotidase (IMP) (EC 3.1.3.5), encoded by WP_027273417.1 or WP_027275164.1.
- H2O + Inosine -> Hypoxanthine + D-Ribose in the cytosol. Inosine hydrolase (EC 3.2.2.8), encoded by WP_027273046.1.
- Deoxyinosine + Phosphate <-> 2-Deoxy-D-ribose 1-phosphate + Hypoxanthine in the cytosol. Purine-nucleoside phosphorylase (Deoxyinosine) (EC 2.4.2.4), no gene assigned.
- Adenine + 5-Phospho-alpha-D-ribose 1-diphosphate -> AMP + Diphosphate in the cytosol. Adenine phosphoribosyltransferase (EC 2.4.2.8), encoded by WP_027275228.1.
- 2 ATP + H+ -> P1,P4-Bis(5'-adenosyl) tetraphosphate + Diphosphate in the cytosol. Ap4A synthetase (EC 2.7.7), encoded by WP_027275557.1.
- P1,P4-Bis(5'-adenosyl) tetraphosphate + H2O -> 2 ADP + 2 H+ in the cytosol. Ap4A hydrolase (EC 3.6.1.41), encoded by WP_027274722.1.
- ATP + H+ + H2O -> ITP + Ammonium in the cytosol. ATP amine hydrolysis (spontaneous) (EC 3.5.4.18), spontaneous (no gene).
- AMP + ITP <-> ADP + IDP in the cytosol. Adentylate kinase (ITP), encoded by WP_027275233.1.
- H2O + ITP -> H+ + IDP + Phosphate in the cytosol. Nucleoside-triphosphatase (ITP) (EC 3.6.1.5), encoded by WP_027274766.1 or WP_027276134.1.
- H2O + ITP -> H+ + IMP + Diphosphate in the cytosol. Nucleoside triphosphate pyrophosphorylase (itp) (EC 3.6.1.8), encoded by WP_027275263.1.
- Cytosine + H+ + H2O -> Ammonium + Uracil in the cytosol. Cytosine deaminase (EC 3.5.4.1), encoded by WP_027273501.1 or WP_027274115.1.
- 5-Phospho-alpha-D-ribose 1-diphosphate + Uracil -> Diphosphate + UMP in the cytosol. Uracil phosphoribosyltransferase (EC 2.4.2.9), encoded by WP_027274014.1.
- H2O + UMP -> Phosphate + Uridine in the cytosol. 5'-nucleotidase (UMP) (EC 3.1.3.5), encoded by WP_027273417.1 or WP_027275164.1 or WP_027275446.1.
- ATP + UMP <-> ADP + UDP in the cytosol. UMP kinase (EC 2.7.4.4), encoded by WP_027274256.1 or WP_027274516.1.
- ATP + CMP <-> ADP + CDP in the cytosol. Cytidylate kinase (CMP) (EC 2.7.4.25), encoded by WP_027274516.1.
- ATP + CDP <-> ADP + CTP in the cytosol. Nucleoside-diphosphate kinase (ATP:CDP) (EC 2.7.4.6), encoded by WP_027274083.1 or WP_027275233.1.
- CTP + H2O -> CDP + H+ + Phosphate in the cytosol. Nucleoside-triphosphatase (CTP) (EC 3.6.1.5), encoded by WP_027276134.1.
- CDP + Reduced thioredoxin -> DCDP + H2O + Oxidized thioredoxin in the cytosol. Ribonucleoside-diphosphate reductase (CDP) (EC 1.17.4.1), encoded by WP_027274119.1 or WP_027275422.1 or (WP_027274410.1 and WP_027274411.1) or (WP_027274119.1 and WP_027274410.1 and WP_027274411.1) or (WP_027274410.1 and WP_027274411.1 and WP_027275422.1).
- ATP + DCMP <-> ADP + DCDP in the cytosol. Cytidylate kinase (dCMP) (EC 2.7.4.25), encoded by WP_027274516.1.
- ATP + DCDP <-> ADP + DCTP in the cytosol. Nucleoside-diphosphate kinase (ATP:dCDP) (EC 2.7.4.6), encoded by WP_027274083.1 or WP_027275233.1.
- DCTP + H+ + H2O -> DUTP + Ammonium in the cytosol. DCTP deaminase (EC 3.5.4.13), encoded by WP_027274463.1.
- DUTP + H2O -> DUMP + H+ + Diphosphate in the cytosol. DUTP diphosphatase (EC 3.6.1.23), encoded by WP_027273626.1.
- DUMP + H2O -> Deoxyuridine + Phosphate in the cytosol. 5'-nucleotidase (dUMP) (EC 3.1.3.89), encoded by WP_027273417.1 or WP_027274349.1 or WP_027275164.1 or WP_027275446.1.
- ATP + Deoxyuridine -> ADP + DUMP + H+ in the cytosol. Deoxyuridine kinase (ATP:Deoxyuridine) (EC 2.7.1.21), no gene assigned.
- DUMP + 5,10-Methylenetetrahydrofolate -> 7,8-Dihydrofolate + DTMP in the cytosol. Thymidylate synthase (EC 2.1.1.45), encoded by WP_027274296.1.
- ATP + DTMP <-> ADP + DTDP in the cytosol. DTMP kinase (EC 2.7.4.9), encoded by WP_027273271.1.
- ATP + DTDP <-> ADP + DTTP in the cytosol. Nucleoside-diphosphate kinase (ATP:dTDP) (EC 2.7.4.6), encoded by WP_027274083.1 or WP_027275233.1.
- DTTP + H2O -> DTMP + H+ + Diphosphate in the cytosol. Nucleoside triphosphate pyrophosphorylase (dttp) (EC 3.6.1.19), encoded by WP_027275908.1.
- DTMP + H2O -> Phosphate + Thymidine in the cytosol. 5'-nucleotidase (dTMP) (EC 3.1.3.89), encoded by WP_027273417.1 or WP_027274349.1 or WP_027275164.1 or WP_027275446.1.
- ATP + Thymidine -> ADP + DTMP + H+ in the cytosol. Thymidine kinase (ATP:thymidine) (EC 2.7.1.21), no gene assigned.
- ATP + DUMP <-> ADP + DUDP in the cytosol. Uridylate kinase (dUMP) (EC 2.7.4.9), encoded by WP_027274256.1.
- ATP + DUDP <-> ADP + DUTP in the cytosol. Nucleoside-diphosphate kinase (ATP:dUDP) (EC 2.7.4.6), encoded by WP_027274083.1 or WP_027275233.1.
- DCTP + H2O -> DCMP + H+ + Diphosphate in the cytosol. Nucleoside triphosphate pyrophosphorylase (dctp) (EC 3.6.1.65), encoded by WP_027274562.1 or WP_027275908.1.
- DCMP + H2O -> Deoxycytidine + Phosphate in the cytosol. 5'-nucleotidase (dCMP) (EC 3.1.3.89), encoded by WP_027273417.1 or WP_027274349.1 or WP_027275164.1.
- CTP + H2O -> CMP + H+ + Diphosphate in the cytosol. Nucleoside triphosphate pyrophosphorylase (ctp) (EC 3.6.1.8), encoded by WP_027274562.1 or WP_027275908.1.
- CTP + Reduced thioredoxin -> DCTP + H2O + Oxidized thioredoxin in the cytosol. Ribonucleoside triphosphate reductase  CTP (EC 1.17.4.2), encoded by WP_027274813.1.
- CTP + Flavodoxin (reduced) - obsolete -> DCTP + H2O + Flavodoxin (oxidized) - obsolete in the cytosol. Ribonucleoside-triphosphate reductase (CTP) (flavodoxin), encoded by (WP_027272817.1 and WP_027274813.1) or (WP_027274813.1 and WP_027275563.1) or (WP_027272817.1 and WP_027273601.1 and WP_027274812.1 and WP_027274813.1) or (WP_027273601.1 and WP_027274812.1 and WP_027274813.1 and WP_027275563.1).
- CTP + 2 Flavodoxin reduced + 2 H+ -> DCTP + 2 Flavodoxin semi oxidized + H2O in the cytosol. Ribonucleoside-triphosphate reductase (CTP) (flavodoxin), encoded by (WP_027272817.1 and WP_027274813.1) or (WP_027274813.1 and WP_027275563.1) or (WP_027272817.1 and WP_027273601.1 and WP_027274812.1 and WP_027274813.1) or (WP_027273601.1 and WP_027274812.1 and WP_027274813.1 and WP_027275563.1).
- 2 GTP -> 2 Diphosphate + Cyclic diguanosine monophosphate in the cytosol. Diguanylate cyclase, encoded by WP_027273741.1 or WP_027273964.1 or WP_027274474.1 or WP_027274684.1 or WP_027274685.1 or WP_027275301.1 or WP_027275349.1 or WP_027275980.1 or WP_027276056.1 or WP_051155784.1.
- GTP + H+ + H2O -> Ammonium + XTP in the cytosol. GTP amine hydrolysis (spontaneous), spontaneous (no gene).
- H2O + XTP -> H+ + Diphosphate + Xanthosine 5'-phosphate in the cytosol. Nucleoside triphosphate pyrophosphorylase (xtp) (EC 3.6.1.66), encoded by WP_027275263.1.
- H2O + Xanthosine 5'-phosphate -> Phosphate + Xanthosine in the cytosol. 5'-nucleotidase (XMP) (EC 3.1.3.5), encoded by WP_027273417.1 or WP_027275164.1.
- H2O + Xanthosine -> D-Ribose + Xanthine in the cytosol. Xanthosine hydrolase (EC 3.2.2.1), encoded by WP_027273046.1.
- 5-Phospho-alpha-D-ribose 1-diphosphate + Xanthine -> Diphosphate + Xanthosine 5'-phosphate in the cytosol. Xanthine phosphoribosyltransferase (EC 2.4.2.8), encoded by WP_027275153.1.
- Guanine + 5-Phospho-alpha-D-ribose 1-diphosphate -> GMP + Diphosphate in the cytosol. Guanine phosphoribosyltransferase (EC 2.4.2.8), encoded by WP_027274044.1 or WP_027275153.1.
- ATP + GMP <-> ADP + GDP in the cytosol. Guanylate kinase (GMP:ATP) (EC 2.7.4.8), encoded by WP_027273746.1.
- GMP + H2O -> Guanosine + Phosphate in the cytosol. 5'-nucleotidase (GMP) (EC 3.1.3.5), encoded by WP_027273417.1 or WP_027275164.1.
- ATP + Guanosine -> ADP + GMP + H+ in the cytosol. Guanosine kinase (EC 2.7.1.73), no gene assigned.
- H2O + 5-Phosphoguanylyl(3->5)guanosine -> 2 GMP + H+ in the cytosol. Linear diguanylate phosphodiesterase, no gene assigned.
- H+ + Malonate semialdehyde + NADPH -> 3-Hydroxypropanoate + NADP+ in the cytosol. Malonic semialdehyde reductase (EC 1.1.1.298), encoded by WP_027273201.1.
- ATP + GDP <-> ADP + GTP in the cytosol. Nucleoside-diphosphate kinase (ATP:GDP) (EC 2.7.4.6), encoded by WP_027274083.1 or WP_027275233.1.
- ATP + UDP <-> ADP + UTP in the cytosol. Nucleoside-diphosphate kinase (ATP:UDP) (EC 2.7.4.6), encoded by WP_027274083.1 or WP_027275233.1.
- H2O + UTP -> H+ + Diphosphate + UMP in the cytosol. Nucleoside triphosphate pyrophosphorylase (utp) (EC 3.6.1.8), encoded by WP_027275908.1.
- Reduced thioredoxin + UTP -> DUTP + H2O + Oxidized thioredoxin in the cytosol. Ribonucleoside triphosphate reductase  UTP (EC 1.17.4.2), encoded by WP_027274813.1.
- UTP + Flavodoxin (reduced) - obsolete -> DUTP + H2O + Flavodoxin (oxidized) - obsolete in the cytosol. Ribonucleoside-triphosphate reductase (UTP) (flavodoxin), encoded by (WP_027272817.1 and WP_027274813.1) or (WP_027274813.1 and WP_027275563.1) or (WP_027272817.1 and WP_027273601.1 and WP_027274812.1 and WP_027274813.1) or (WP_027273601.1 and WP_027274812.1 and WP_027274813.1 and WP_027275563.1).
- 2 Flavodoxin reduced + 2 H+ + UTP -> DUTP + 2 Flavodoxin semi oxidized + H2O in the cytosol. Ribonucleoside-triphosphate reductase (UTP) (flavodoxin), encoded by (WP_027272817.1 and WP_027274813.1) or (WP_027274813.1 and WP_027275563.1) or (WP_027272817.1 and WP_027273601.1 and WP_027274812.1 and WP_027274813.1) or (WP_027273601.1 and WP_027274812.1 and WP_027274813.1 and WP_027275563.1).
- ATP + H+ + Nicotinate D-ribonucleotide <-> Deamino-NAD+ + Diphosphate in the cytosol. Nicotinate-nucleotide adenylyltransferase (EC 2.7.7.18), encoded by WP_027272793.1 or WP_027273873.1.
- H2O + Xanthosine 5'-phosphate -> Phosphate + Xanthosine in the periplasm. 5'-nucleotidase (XMP) (EC 3.1.3.5), encoded by WP_027275204.1.
- H2O + IMP -> Inosine + Phosphate in the periplasm. 5'-nucleotidase (IMP) (EC 3.1.3.5), encoded by WP_027275204.1.
- DIMP + H2O -> Deoxyinosine + Phosphate in the periplasm. 5'-nucleotidase (dIMP) (periplasm), encoded by WP_027275204.1.
- DUMP + H2O -> Deoxyuridine + Phosphate in the periplasm. 5'-nucleotidase (dUMP) (EC 3.1.3.89), encoded by WP_027275204.1.
- H2O + UMP -> Phosphate + Uridine in the periplasm. 5'-nucleotidase (UMP) (EC 3.1.3.5), encoded by WP_027275204.1.
- DCMP + H2O -> Deoxycytidine + Phosphate in the periplasm. 5'-nucleotidase (dCMP) (EC 3.1.3.89), encoded by WP_027275204.1.
- CMP + H2O -> Cytidine + Phosphate in the cytosol. 5'-nucleotidase (CMP) (EC 3.1.3.91), encoded by WP_027273417.1 or WP_027275164.1.
- CMP + H2O -> Cytidine + Phosphate in the periplasm. 5'-nucleotidase (CMP) (EC 3.1.3.91), encoded by WP_027275204.1.
- DTMP + H2O -> Phosphate + Thymidine in the periplasm. 5'-nucleotidase (dTMP) (EC 3.1.3.89), encoded by WP_027275204.1.
- DAMP + H2O -> Deoxyadenosine + Phosphate in the periplasm. 5'-nucleotidase (dAMP) (EC 3.1.3.89), encoded by WP_027275204.1.
- AMP + H2O -> Adenosine + Phosphate in the cytosol. 5'-nucleotidase (AMP) (EC 3.1.3.5), encoded by WP_027273417.1 or WP_027275164.1.
- Adenosine + ATP -> ADP + AMP + H+ in the cytosol. Adenosine kinase (EC 2.7.1.74), encoded by WP_027275233.1.
- AMP + H2O -> Adenosine + Phosphate in the periplasm. 5'-nucleotidase (AMP) (EC 3.1.3.5), encoded by WP_027275204.1.
- DGMP + H2O -> Deoxyguanosine + Phosphate in the periplasm. 5'-nucleotidase (dGMP) (EC 3.1.3.89), encoded by WP_027275204.1.
- GMP + H2O -> Guanosine + Phosphate in the periplasm. 5'-nucleotidase (GMP) (EC 3.1.3.5), encoded by WP_027275204.1.
- GTP + H2O -> GDP + H+ + Phosphate in the cytosol. Nucleoside-triphosphatase (GTP) (EC 3.6.5.6), encoded by WP_027276134.1.
- GTP + H2O -> GDP + H+ + Phosphate in the periplasm. Nucleoside-triphosphatase (GTP) (periplasm) (EC 3.6.5.6), no gene assigned.
- GTP + H2O -> GMP + H+ + Diphosphate in the cytosol. Nucleoside triphosphate pyrophosphorylase (gtp) (EC 3.6.1.8), encoded by WP_027274677.1 or WP_027275908.1.
- ATP + H2O -> AMP + H+ + Diphosphate in the cytosol. Nucleoside triphosphate pyrophosphorylase (atp) (EC 3.6.1.8), encoded by WP_027275908.1.
- GTP + H2O -> Guanosine + Inorganic triphosphate in the cytosol. Nucleoside triphosphate tripolyhydrolase, encoded by WP_027274641.1.
- ADP + Reduced thioredoxin -> DADP + H2O + Oxidized thioredoxin in the cytosol. Ribonucleoside-diphosphate reductase (ADP) (EC 1.17.4.1), encoded by WP_027274119.1 or WP_027275422.1 or (WP_027274410.1 and WP_027274411.1) or (WP_027274119.1 and WP_027274410.1 and WP_027274411.1) or (WP_027274410.1 and WP_027274411.1 and WP_027275422.1).
- ATP + DAMP <-> ADP + DADP in the cytosol. Deoxyadenylate kinase (EC 2.7.4.3), encoded by WP_027275011.1 or WP_027275233.1.
- ATP + DADP <-> ADP + DATP in the cytosol. Nucleoside-diphosphate kinase (ATP:dADP) (EC 2.7.4.6), encoded by WP_027274083.1 or WP_027275233.1.
- DATP + H+ + H2O -> DITP + Ammonium in the cytosol. DATP amine hydrolysis (spontaneous), spontaneous (no gene).
- DITP + H2O -> DIMP + H+ + Diphosphate in the cytosol. Nucleoside triphosphate pyrophosphorylase (ditp) (EC 3.6.1.66), encoded by WP_027275263.1.
- DIMP + H2O -> Deoxyinosine + Phosphate in the cytosol. 5'-nucleotidase (dIMP), encoded by WP_027274349.1 or WP_027275164.1.
- DATP + H2O -> DAMP + H+ + Diphosphate in the cytosol. Nucleoside triphosphate pyrophosphorylase (datp) (EC 3.6.1.19), encoded by WP_027273363.1 or WP_027275908.1.
- DAMP + H2O -> Deoxyadenosine + Phosphate in the cytosol. 5'-nucleotidase (dAMP) (EC 3.1.3.89), encoded by WP_027273417.1 or WP_027274349.1 or WP_027275164.1.
- GDP + Reduced thioredoxin -> DGDP + H2O + Oxidized thioredoxin in the cytosol. Ribonucleoside-diphosphate reductase (GDP) (EC 1.17.4.1), encoded by WP_027274119.1 or WP_027275422.1 or (WP_027274410.1 and WP_027274411.1) or (WP_027274119.1 and WP_027274410.1 and WP_027274411.1) or (WP_027274410.1 and WP_027274411.1 and WP_027275422.1).
- ATP + DGMP <-> ADP + DGDP in the cytosol. Deoxyguanylate kinase (dGMP:ATP) (EC 2.7.4.8), encoded by WP_027273746.1.
- ATP + DGDP <-> ADP + DGTP in the cytosol. Nucleoside-diphosphate kinase (ATP:dGDP) (EC 2.7.4.6), encoded by WP_027274083.1 or WP_027275233.1.
- DGTP + H2O -> DGMP + H+ + Diphosphate in the cytosol. Nucleoside triphosphate pyrophosphorylase (dgtp) (EC 3.6.1.19), encoded by WP_027274677.1 or WP_027275908.1.
- DGMP + H2O -> Deoxyguanosine + Phosphate in the cytosol. 5'-nucleotidase (dGMP) (EC 3.1.3.89), encoded by WP_027273417.1 or WP_027274349.1 or WP_027275164.1.
- DGTP + H2O -> Deoxyguanosine + Inorganic triphosphate in the cytosol. Nucleoside triphosphate tripolyhydrolase (EC 3.1.5.1), encoded by WP_027274641.1.
- Reduced thioredoxin + UDP -> DUDP + H2O + Oxidized thioredoxin in the cytosol. Ribonucleoside-diphosphate reductase (UDP) (EC 1.17.4.1), encoded by WP_027274119.1 or WP_027275422.1 or (WP_027274410.1 and WP_027274411.1) or (WP_027274119.1 and WP_027274410.1 and WP_027274411.1) or (WP_027274410.1 and WP_027274411.1 and WP_027275422.1).
- ATP + Reduced thioredoxin -> DATP + H2O + Oxidized thioredoxin in the cytosol. Ribonucleoside triphosphate reductase  ATP (EC 1.17.4.2), encoded by WP_027274813.1.
- ATP + Flavodoxin (reduced) - obsolete -> DATP + H2O + Flavodoxin (oxidized) - obsolete in the cytosol. Ribonucleoside-triphosphate reductase (ATP) (flavodoxin), encoded by (WP_027272817.1 and WP_027274813.1) or (WP_027274813.1 and WP_027275563.1) or (WP_027272817.1 and WP_027273601.1 and WP_027274812.1 and WP_027274813.1) or (WP_027273601.1 and WP_027274812.1 and WP_027274813.1 and WP_027275563.1).
- ATP + 2 Flavodoxin reduced + 2 H+ -> DATP + 2 Flavodoxin semi oxidized + H2O in the cytosol. Ribonucleoside-triphosphate reductase (ATP) (flavodoxin), encoded by (WP_027272817.1 and WP_027274813.1) or (WP_027274813.1 and WP_027275563.1) or (WP_027272817.1 and WP_027273601.1 and WP_027274812.1 and WP_027274813.1) or (WP_027273601.1 and WP_027274812.1 and WP_027274813.1 and WP_027275563.1).
- GTP + Reduced thioredoxin -> DGTP + H2O + Oxidized thioredoxin in the cytosol. Ribonucleoside triphosphate reductase  GTP (EC 1.17.4.2), encoded by WP_027274813.1.
- GTP + Flavodoxin (reduced) - obsolete -> DGTP + H2O + Flavodoxin (oxidized) - obsolete in the cytosol. Ribonucleoside-triphosphate reductase (GTP) (flavodoxin), encoded by (WP_027272817.1 and WP_027274813.1) or (WP_027274813.1 and WP_027275563.1) or (WP_027272817.1 and WP_027273601.1 and WP_027274812.1 and WP_027274813.1) or (WP_027273601.1 and WP_027274812.1 and WP_027274813.1 and WP_027275563.1).
- 2 Flavodoxin reduced + GTP + 2 H+ -> DGTP + 2 Flavodoxin semi oxidized + H2O in the cytosol. Ribonucleoside-triphosphate reductase (GTP) (flavodoxin), encoded by (WP_027272817.1 and WP_027274813.1) or (WP_027274813.1 and WP_027275563.1) or (WP_027272817.1 and WP_027273601.1 and WP_027274812.1 and WP_027274813.1) or (WP_027273601.1 and WP_027274812.1 and WP_027274813.1 and WP_027275563.1).

Genes: WP_027272986.1, WP_027272987.1, WP_027275549.1, WP_027275233.1, WP_051155790.1, WP_027273515.1, WP_027274986.1, WP_081650749.1, WP_027275228.1, WP_027273125.1, WP_027274722.1, WP_027275557.1, WP_027273501.1, WP_027274115.1, WP_027274516.1, WP_027275011.1, WP_027274463.1, WP_027273746.1, WP_027273741.1, WP_027273964.1, WP_027274474.1, WP_027274684.1, WP_027274685.1, WP_027275301.1, WP_027275349.1, WP_027275980.1, WP_027276056.1, WP_051155784.1, WP_027273271.1, WP_027273626.1, WP_027274044.1, WP_027275153.1, WP_027273046.1, WP_027273201.1, WP_027274083.1, WP_027272793.1, WP_027273873.1, WP_027273417.1, WP_027274349.1, WP_027275164.1, WP_027275446.1, WP_027275204.1, WP_027274766.1, WP_027276134.1, WP_027274677.1, WP_027275908.1, WP_027275263.1, WP_027274562.1, WP_027273363.1, WP_027274641.1, WP_027274983.1, WP_027274119.1, WP_027275422.1, WP_027274410.1, WP_027274411.1, WP_027274813.1, WP_027272817.1, WP_027275563.1, WP_027273601.1, WP_027274812.1, WP_027274296.1, WP_027274256.1, WP_027274014.1